Alanine, aspartate and glutamate metabolism in [Clostridium] sp. CAG:169 (metagenomic species pangenome msp_0357)
Subsystem of Gut microbiome atlas model msp_0357, a genome-scale metabolic model of [Clostridium] sp. CAG:169 (metagenomic species pangenome msp_0357). It holds 11 reactions.
The model file names no subsystems; reactions are grouped by the subsystem or pathway that their identifiers have in BiGG, VMH, KEGG or MetaCyc, so a group may be only a fragment of its pathway.

- NADPH + NH3 + 2-Oxoglutarate + H+ -> H2O + NADP + L-Glutamate in the cytosol. L-Glutamate:NADP+ oxidoreductase (deaminating) (EC 1.4.1.3, 1.4.1.4), no gene assigned.
- ATP + NH3 + L-Glutamate -> ADP + Phosphate + L-Glutamine + H+ in the cytosol. L-Glutamate:ammonia ligase (ADP-forming) (EC 6.3.1.2), no gene assigned.
- NADPH + 2-Oxoglutarate + L-Glutamine + H+ -> NADP + 2 L-Glutamate in the cytosol. L-Glutamate:NADP+ oxidoreductase (transaminating) (EC 1.4.1.13), no gene assigned.
- 2-Oxoglutarate + L-Aspartate <-> L-Glutamate + Oxaloacetate in the cytosol. L-Aspartate:2-oxoglutarate aminotransferase (EC 2.6.1.1), no gene assigned.
- 2-Oxoglutarate + GABA <-> L-Glutamate + 4-Oxobutanoate in the cytosol. 4-Aminobutanoate:2-oxoglutarate aminotransferase (EC 2.6.1.19), no gene assigned.
- H2O + L-Glutamine -> NH3 + L-Glutamate in the cytosol. L-Glutamine amidohydrolase (EC 3.5.1.2, 3.5.1.38, 6.3.5.5), no gene assigned.
- H2O + ATP + L-Aspartate + L-Glutamine -> PPi + AMP + L-Glutamate + L-Asparagine in the cytosol. L-aspartate:L-glutamine amido-ligase (AMP-forming) (EC 6.3.5.4), no gene assigned.
- H2O + L-Asparagine -> NH3 + L-Aspartate in the cytosol. L-Asparagine amidohydrolase (EC 3.5.1.1, 3.5.1.38), no gene assigned.
- L-Aspartate -> NH3 + Fumarate in the cytosol. L-Aspartate ammonia-lyase (EC 3.5.1.38, 4.3.1.1), no gene assigned.
- L-Aspartate <-> D-Aspartate in the cytosol. L-Aspartate racemase (EC 5.1.1.13), no gene assigned.
- NADH + NH3 + Pyruvate + H+ -> H2O + NAD + L-Alanine in the cytosol. L-Alanine:NAD+ oxidoreductase (deaminating) (EC 1.4.1.1), no gene assigned.